Fluorobenzoate degradation in Escherichia coli Envira 8 11
Subsystem of AGORA2 Escherichia coli Envira 8 11, a genome-scale metabolic model of Escherichia coli Envira 8 11, version 2.01. It holds 3 reactions and 1 gene.

1. 3-fluorocyclohexadiene-cis,cis-1,2-diol-1-carboxylate:NAD+oxidoreductase (decarboxylating)
   3-Fluorocyclohexadiene-cis,cis-1,2-diol-1-carboxylate + NAD+ -> 3-Fluorocatechol + CO2 + NADH  (cytosol)
   Genes: WP_000347664.1

2. 4-fluorocyclohexadiene-cis,cis-1,2-diol-1-carboxylate:NAD+oxidoreductase (decarboxylating)
   4-Fluorocyclohexadiene-cis,cis-1,2-diol-1-carboxylate + NAD+ <-> 4-Fluorocatechol + CO2 + NADH  (cytosol)
   Genes: WP_000347664.1

3. 5-Fluorocyclohexadiene-cis,cis-1,2-diol-1-carboxylate:NAD+oxidoreductase (decarboxylating)
   5-Fluorocyclohexadiene-cis,cis-1,2-diol-1-carboxylate + NAD+ <-> 4-Fluorocatechol + CO2 + NADH  (cytosol)
   Genes: WP_000347664.1